Pathway: Propanoate metabolism - Rickettsia prowazekii Rp22
KEGG pathway rpq00640
Organism: Rickettsia prowazekii Rp22 (Prokaryotes > Bacteria > Alphaproteobacteria > Rickettsia)
Derived from the reference map by orthology, which does not show that the pathway is active here.
Class: Metabolism > Carbohydrate metabolism

## Reactions
  Propenoyl-CoA <=> 3-Hydroxypropionyl-CoA. 3-Hydroxypropionyl-CoA <=> Propenoyl-CoA + H2O (R03045, EC 4.2.1.17). Catalysed by 3-hydroxyacyl-CoA dehydrogenase / enoyl-CoA hydratase / 3-hydroxybutyryl-CoA epimerase: fadB (rpr22_CDS537).
  Propanoyl-CoA => (S)-Methylmalonyl-CoA. ATP + Propanoyl-CoA + HCO3- <=> ADP + Orthophosphate + (S)-Methylmalonyl-CoA (R01859, EC 6.4.1.3). Catalysed by propionyl-CoA carboxylase alpha subunit: accC (rpr22_CDS596); propionyl-CoA carboxylase beta subunit: pccB (rpr22_CDS597).
  Propanoyl phosphate <=> Propanoyl-CoA. Propanoyl-CoA + Orthophosphate <=> Propanoyl phosphate + CoA (R00921, EC 2.3.1.8). Catalysed by phosphate acetyltransferase: pta (rpr22_CDS103).
  Enzyme N6-(dihydrolipoyl)lysine => Enzyme N6-(lipoyl)lysine. Enzyme N6-(dihydrolipoyl)lysine + NAD+ <=> Enzyme N6-(lipoyl)lysine + NADH + H+ (R07618, EC 1.8.1.4). Catalysed by dihydrolipoyl dehydrogenase: lpdA1 (rpr22_CDS786), lpdA2 (rpr22_CDS450).
  Propanoate <=> Propanoyl phosphate. ATP + Propanoate <=> ADP + Propanoyl phosphate (R01353, EC 2.7.2.1). Catalysed by acetate kinase: ackA (rpr22_CDS104).
  Succinate <=> Succinyl-CoA. ATP + Succinate + CoA <=> ADP + Orthophosphate + Succinyl-CoA (R00405, EC 6.2.1.5). Catalysed by succinyl-CoA synthetase alpha subunit: sucD (rpr22_CDS422); succinyl-CoA synthetase beta subunit: sucC (rpr22_CDS423).
